Fructose and mannose metabolism in Streptomyces albus J1074
Subsystem of KEGG-1 (Salb-GEM), a genome-scale metabolic model of Streptomyces albus J1074. It holds 21 reactions and 27 genes.

1. D-Glucitol:NAD+ 2-oxidoreductase (R00875), EC 1.1.1.14, 1.1.1.15
   NAD+ + D-Sorbitol ⇌ NADH + H+ + D-Fructose  (system)
   Genes: WP_003951372.1
   Note: Included by getKEGGModelFromOrganism (using HMMs)

2. ATP:D-fructose 6-phosphotransferase (R00867), EC 2.7.1.1, 2.7.1.4
   ATP + D-Fructose ⇌ ADP + beta-D-Fructose 6-phosphate  (system)
   Genes: WP_003951721.1
   Note: Included by getKEGGModelFromOrganism (using HMMs)

3. D-mannose-6-phosphate aldose-ketose-isomerase (R01819), EC 5.3.1.8
   D-Mannose 6-phosphate ⇌ beta-D-Fructose 6-phosphate  (system)
   Genes: WP_003950442.1
   Note: Included by getKEGGModelFromOrganism (using HMMs)

4. diphosphate:beta-D-fructose-6-phosphate 1-phosphotransferase (R02073), EC 2.7.1.90
   Diphosphate + beta-D-Fructose 6-phosphate ⇌ Orthophosphate + beta-D-Fructose 1,6-bisphosphate  (system)
   Genes: WP_003946794.1 or WP_003950939.1
   Note: Included by getKEGGModelFromOrganism (using HMMs)

5. beta-D-fructose-1,6-bisphosphate D-glyceraldehyde-3-phosphate-lyase (glycerone-phosphate-forming) (R01070), EC 4.1.2.13
   beta-D-Fructose 1,6-bisphosphate ⇌ Glycerone phosphate + D-Glyceraldehyde 3-phosphate  (system)
   Genes: WP_003949177.1 or WP_003949939.1
   Note: Included by getKEGGModelFromOrganism (using HMMs)

6. D-glyceraldehyde-3-phosphate aldose-ketose-isomerase (R01015), EC 5.3.1.1
   D-Glyceraldehyde 3-phosphate ⇌ Glycerone phosphate  (system)
   Genes: WP_008406066.1
   Note: Included by getKEGGModelFromOrganism (using HMMs)

7. L-Fuculose-1-phosphate lactaldehyde-lyase (R02262), EC 4.1.2.17
   L-Fuculose 1-phosphate ⇌ Glycerone phosphate + (S)-Lactaldehyde  (system)
   Genes: WP_003947407.1
   Note: Included by getKEGGModelFromOrganism (using HMMs)

8. D-fructose 1-phosphate D-glyceraldehyde-3-phosphate-lyase (R02568), EC 4.1.2.13
   D-Fructose 1-phosphate ⇌ Glycerone phosphate + D-Glyceraldehyde  (system)
   Genes: WP_003949177.1 or WP_003949939.1
   Note: Included by getKEGGModelFromOrganism (using HMMs)

9. ATP:D-glyceraldehyde 3-phosphotransferase (R01059), EC 2.7.1.28
   ATP + D-Glyceraldehyde → ADP + D-Glyceraldehyde 3-phosphate  (system)
   Genes: WP_003947698.1
   Note: Included by getKEGGModelFromOrganism (using HMMs)

10. ATP:D-fructose-6-phosphate 1-phosphotransferase (R04779), EC 2.7.1.11
   ATP + beta-D-Fructose 6-phosphate ⇌ ADP + beta-D-Fructose 1,6-bisphosphate  (system)
   Genes: WP_003946794.1 or WP_003950939.1 or WP_003952325.1
   Note: Included by getKEGGModelFromOrganism (using HMMs)

11. beta-D-Fructose 1,6-bisphosphate 1-phosphohydrolase (R04780), EC 3.1.3.11
   H2O + beta-D-Fructose 1,6-bisphosphate ⇌ Orthophosphate + beta-D-Fructose 6-phosphate  (system)
   Genes: WP_003948237.1
   Note: Included by getKEGGModelFromOrganism (using HMMs)

12. alpha-D-Glucose aldose-ketose-isomerase (R00878), EC 5.3.1.5
   alpha-D-Glucose ⇌ D-Fructose  (system)
   Genes: WP_003952153.1
   Note: Included by getKEGGModelFromOrganism (using HMMs)

13. protein-N(pi)-phosphohistidine:D-fructose 1-phosphotransferase (R03232), EC 2.7.1.202
   D-Fructose + Protein N(pi)-phospho-L-histidine ⇌ Protein histidine + D-Fructose 1-phosphate  (system)
   Genes: WP_003952324.1
   Note: Included by getKEGGModelFromOrganism (using HMMs)

14. ATP:D-fructose-1-phosphate 6-phosphotransferase (R02071), EC 2.7.1.56
   ATP + D-Fructose 1-phosphate → ADP + beta-D-Fructose 1,6-bisphosphate  (system)
   Genes: WP_003952325.1
   Note: Included by getKEGGModelFromOrganism (using HMMs)

15. D-mannose 6-phosphate 1,6-phosphomutase (R01818), EC 5.4.2.8
   D-Mannose 6-phosphate ⇌ D-Mannose 1-phosphate  (system)
   Genes: WP_003946930.1 or WP_003950426.1 or WP_003948361.1 or WP_015507215.1
   Note: Included by getKEGGModelFromOrganism (using HMMs)

16. GTP:alpha-D-mannose-1-phosphate guanylyltransferase (R00885), EC 2.7.7.13
   GTP + D-Mannose 1-phosphate ⇌ Diphosphate + GDP-mannose  (system)
   Genes: WP_003946930.1 or WP_003950426.1
   Note: Included by getKEGGModelFromOrganism (using HMMs)

17. GDP-alpha-D-mannose 4,6-hydro-lyase (GDP-4-dehydro-alpha-D-rhamnose-forming); (R00888), EC 4.2.1.47
   GDP-mannose ⇌ H2O + GDP-4-dehydro-6-deoxy-D-mannose  (system)
   Genes: WP_003946540.1
   Note: Included by getKEGGModelFromOrganism (using HMMs)

18. R10690, EC 1.1.1.-
   NAD+ + 2-Dehydro-3-deoxy-L-fuconate ⇌ NADH + H+ + 2,4-Diketo-3-deoxy-L-fuconate  (system)
   Genes: WP_003947165.1
   Note: Included by getKEGGModelFromOrganism (using HMMs)

19. L-2,4-diketo-3-deoxyrhamnoate hydrolase (R10691), EC 3.7.1.-
   H2O + 2,4-Diketo-3-deoxy-L-fuconate ⇌ Pyruvate + (S)-Lactate  (system)
   Genes: WP_003950595.1
   Note: Included by getKEGGModelFromOrganism (using HMMs)

20. 2-dehydro-3-deoxy-L-rhamnonate:NAD+ 4-oxidoreductase (R11339), EC 1.1.1.401
   NAD+ + 2-Dehydro-3-deoxy-L-rhamnonate ⇌ NADH + H+ + 2,4-Diketo-3-deoxy-L-fuconate  (system)
   Genes: WP_003951438.1 or WP_015506940.1 or WP_003947165.1 or WP_003951344.1 or WP_003948545.1 or WP_003948717.1
   Note: Included by getKEGGModelFromOrganism (using HMMs)

21. D-sorbitol:oxygen oxidoreductase (R11620), EC 1.1.3.41
   Oxygen + D-Sorbitol → Hydrogen peroxide + alpha-D-Glucose  (system)
   Genes: WP_003951331.1
   Note: Included by getKEGGModelFromOrganism (using HMMs)